Cardiolipin Biosynthesis CL(12:0/18:2(9Z,11Z)/22:0/i-24:0) (SMP0191297)

Organism: Homo sapiens
Category: Metabolite Pathway / Metabolic

Description
Cardiolipin (CL) is an important component of the inner mitochondrial membrane where it constitutes about 20% of the total lipid composition. It is essential for the optimal function of numerous enzymes that are involved in mitochondrial energy metabolism (Wikipedia). Cardiolipin biosynthesis occurs mainly in the mitochondria, but there also exists an alternative synthesis route for CDP-diacylglycerol that takes place in the endoplasmic reticulum. This second route may supplement this pathway. All membrane-localized enzymes are coloured dark green in the image. First, dihydroxyacetone phosphate (or glycerone phosphate) from glycolysis is used by the cytosolic enzyme glycerol-3-phosphate dehydrogenase [NAD(+)] to synthesize sn-glycerol 3-phosphate. Second, the mitochondrial outer membrane enzyme glycerol-3-phosphate acyltransferase esterifies an acyl-group to the sn-1 position of sn-glycerol 3-phosphate to form 1-acyl-sn-glycerol 3-phosphate (lysophosphatidic acid or LPA). Third, the enzyme 1-acyl-sn-glycerol-3-phosphate acyltransferase converts LPA into phosphatidic acid (PA or 1,2-diacyl-sn-glycerol 3-phosphate) by esterifying an acyl-group to the sn-2 position of the glycerol backbone. PA is then transferred to the inner mitochondrial membrane to continue cardiolipin synthesis. Fourth, magnesium-dependent phosphatidate cytidylyltransferase catalyzes the conversion of PA into CDP-diacylglycerol. Fifth, CDP-diacylglycerol--glycerol-3-phosphate 3-phosphatidyltransferase synthesizes phosphatidylglycerophosphate (PGP). Sixth, phosphatidylglycerophosphatase and protein-tyrosine phosphatase dephosphorylates PGP to form phosphatidylglycerol (PG). Last, cardiolipin synthase catalyzes the synthesis of cardiolipin by transferring a phosphatidyl group from a second CDP-diacylglycerol to PG. It requires a divalent metal cation cofactor.

References
PMID 16678169, PMID 21173190, PMID 22409430, PMID 16460752, PMID 24549054, PMID 7772607, PMID 14702039, PMID 17974005